Non-homologous end-joining - Paenibacillus polymyxa Sb3-1
KEGG pathway ppoy03450
Organism: Paenibacillus polymyxa Sb3-1 (Prokaryotes > Bacteria > Bacilli > Paenibacillus)
Genes are placed on KEGG's reference pathway by orthology. The organism may not use every step.
Class: Genetic Information Processing > Replication and repair

Nonhomologous end joining (NHEJ) eliminates DNA double-strand breaks (DSBs) by direct ligation. NHEJ involves binding of the KU heterodimer to double-stranded DNA ends, recruitment of DNA-PKcs (MRX complex in yeast), processing of ends, and recruitment of the DNA ligase IV (LIG4)-XRCC4 complex, which brings about ligation. A recent study shows that bacteria accomplish NHEJ using just two proteins (Ku and DNA ligase), whereas eukaryotes require many factors. NHEJ repairs DSBs at all stages of the cell cycle, bringing about the ligation of two DNA DSBs without the need for sequence homology, and so is error-prone.

## Genes
RE92_05855: DNA repair protein [K10979]
RE92_05895: DNA polymerase [K01971; EC 6.5.1.1]
RE92_10045: DNA ligase [K01971; EC 6.5.1.1]
